Phenylpropanoid biosynthesis in Bacillus cereus VD142
Subsystem of AGORA2 Bacillus cereus VD142, a genome-scale metabolic model of Bacillus cereus VD142, version 2.01. It holds 4 reactions and 2 genes.

1. Coniferyl aldehyde:NADP oxidoreductase
   Coniferaldehyde + H2O + NADP+ <=> Ferulate + 2 H+ + NADPH  (cytosol)
   Genes: WP_002015353.1 or IC3_RS14735

2. Coniferyl aldehyde:NAD oxidoreductase
   Coniferaldehyde + H2O + NAD+ <=> Ferulate + 2 H+ + NADH  (cytosol)
   Genes: IC3_RS14735 or WP_002015353.1

3. sinapoyl aldehyde:NADP oxidoreductase
   H2O + NADP+ + Sinapaldehyde <=> 2 H+ + NADPH + Sinapate  (cytosol)
   Genes: IC3_RS14735 or WP_002015353.1

4. sinapoyl aldehyde:NAD oxidoreductase
   H2O + NAD+ + Sinapaldehyde <=> 2 H+ + NADH + Sinapate  (cytosol)
   Genes: IC3_RS14735 or WP_002015353.1

Genes: WP_002015353.1, IC3_RS14735